AGORA2 Helicobacter pylori Cuz20: Folate metabolism
Organism: Helicobacter pylori Cuz20
23 reactions and 20 genes.
Reactions are grouped by the subsystem they have in other AGORA2 strains.

1. 4-amino-4-deoxychorismate synthase (ADCS), EC 2.6.1.85
   chorismate + L-glutamine → 4-amino-4-deoxychorismate + L-glutamate  (cytoplasm)
   Genes: HPCU_RS06415 or HPCU_RS06415 or HPCU_RS01735
   MetaNetX MNXR30623

2. 4-aminobenzoate synthase (ADCL), EC 4.1.3.38
   4-amino-4-deoxychorismate → 4-Aminobenzoate + H+ + Pyruvate  (cytoplasm)
   Genes: WP_000208803.1 or HPCU_RS01735
   MetaNetX MNXR467

3. dihydropteroate synthase (DHPS), EC 2.5.1.15
   2-Amino-4-hydroxy-6-hydroxymethyl-7,8-dihydropteridine + 4-Aminobenzoate → Dihydropteroate + H2O  (cytoplasm)
   Genes: HPCU_RS06150 or WP_000601391.1 or WP_000570937.1
   MetaNetX MNXR1587

4. dihydrofolate synthase (DHFS), EC 6.3.2.12
   ATP + Dihydropteroate + L-glutamate → ADP + 7,8-Dihydrofolate + H+ + phosphate  (cytoplasm)
   Genes: HPCU_RS07720 and HPCU_RS07720
   MetaNetX MNXR32670

5. dihydrofolate reductase (DHFOR2), EC 1.5.1.3
   7,8-Dihydrofolate + NADP+ ⇌ Folate + NADPH  (cytoplasm)
   Genes: HPCU_RS06150
   MetaNetX MNXR2269

6. Dihydrofolate Reductase (DHFR), EC 1.5.1.3
   7,8-Dihydrofolate + H+ + NADPH ⇌ NADP+ + 5,6,7,8-Tetrahydrofolate  (cytoplasm)
   Genes: HPCU_RS06150
   Rhea 15012; KEGG R00939; MetaNetX MNXR97401

7. 5-Formyltetrahydrofolate:L-glutamate N-formiminotransferase (5MTHFGLUNFT)
   5-formyltetrahydrofolate(2-) + L-glutamate ⇌ H+ + N-Formyl-L-glutamate + 5,6,7,8-Tetrahydrofolate  (cytoplasm)
   Genes: HPCU_RS05660 or WP_001223512.1

8. TetrahydrofolateL-glutamate gamma-ligase (ADP-forming) (FPGS_tm), EC 6.3.2.17
   ATP + L-glutamate + 5,6,7,8-Tetrahydrofolate → ADP + H+ + phosphate + Tetrahydrofolyl-[Glu](2)  (cytoplasm)
   Genes: HPCU_RS07720 and HPCU_RS07720
   MetaNetX MNXR82872

9. Glutamate formiminotransferase (EC 2.1.2.5) @ Glutamate formyltransferase (GLUFORT)
   5-Formiminotetrahydrofolate + L-glutamate ⇌ N-Formimidoyl-L-glutamate + H+ + 5,6,7,8-Tetrahydrofolate  (cytoplasm)
   Genes: HPCU_RS05660 or WP_001223512.1
   MetaNetX MNXR32839

10. dihydropteroate synthase (FOLD3), EC 2.5.1.15
   2-Amino-4-hydroxy-6-hydroxymethyl-7,8-dihydropteridine diphosphate + 4-Aminobenzoate → Dihydropteroate + Diphosphate  (cytoplasm)
   Genes: WP_000601391.1 or HPCU_RS06150 or WP_000570937.1
   MetaNetX MNXR69004

11. Folylpolyglutamate Synthetase (10Fthf) (FPGS7), EC 6.3.2.17
   10-Formyltetrahydrofolate + ATP + 4 L-glutamate → 10-formyltetrahydrofolate-[Glu](5) + ADP + 3 H2O + H+ + phosphate  (cytoplasm)
   Genes: HPCU_RS07720 and HPCU_RS07720
   MetaNetX MNXR81305

12. Meso-diaminopimelate D-dehydrogenase (DAPMDH), EC 1.4.1.16
   meso-2,6-Diaminoheptanedioate + H2O + NADP+ ⇌ H+ + L-2-Amino-6-oxopimelate + NADPH + Ammonium  (cytoplasm)
   MetaNetX MNXR93769

13. dihydroneopterin aldolase (DHNPA), EC 4.1.2.25
   Dihydroneopterin → 2-Amino-4-hydroxy-6-hydroxymethyl-7,8-dihydropteridine + glycolaldehyde  (cytoplasm)
   Genes: WP_014534260.1 or HPCU_RS04140 or HPCU_RS07435 or WP_000857004.1
   MetaNetX MNXR1567

14. 2-amino-4-hydroxy-6-hydroxymethyldihydropteridine diphosphokinase (HPPK), EC 2.7.6.3
   2-Amino-4-hydroxy-6-hydroxymethyl-7,8-dihydropteridine + ATP → 2-Amino-4-hydroxy-6-hydroxymethyl-7,8-dihydropteridine diphosphate + AMP + H+  (cytoplasm)
   Genes: HPCU_RS02325
   MetaNetX MNXR55638

15. 5-Formethyltetrahydrofolate Cyclo-Ligase (FTHFCL), EC 6.3.3.2
   5-formyltetrahydrofolate(2-) + ATP → ADP + 5,10-Methenyltetrahydrofolate + phosphate  (cytoplasm)
   Genes: WP_000816627.1 or HPCU_RS03910
   Rhea 10491; KEGG R02301; MetaNetX MNXR99668

16. Methenyltetrahydrofolate Cyclohydrolase (MTHFC), EC 3.5.4.9
   H2O + 5,10-Methenyltetrahydrofolate ⇌ 10-Formyltetrahydrofolate + H+  (cytoplasm)
   Genes: HPCU_RS03035 and HPCU_RS03035
   Rhea 23703; KEGG R01655; MetaNetX MNXR101748

17. formyltetrahydrofolate deformylase (FTHFD), EC 3.5.1.10
   10-Formyltetrahydrofolate + H2O → Formate + H+ + 5,6,7,8-Tetrahydrofolate  (cytoplasm)
   Genes: WP_014534318.1 or HPCU_RS07045
   MetaNetX MNXR2317

18. Methylenetetrahydrofolate Dehydrogenase (NADP) (MTHFD), EC 1.5.1.5
   5,10-Methylenetetrahydrofolate + NADP+ ⇌ 5,10-Methenyltetrahydrofolate + NADPH  (cytoplasm)
   Genes: HPCU_RS03035 and HPCU_RS03035
   Rhea 22815; KEGG R01220; MetaNetX MNXR101749

19. GTP 7, 8-8, 9-Dihydrolase (r0120), EC 3.5.4.16
   GTP + H2O → Formamidopyrimidine nucleoside triphosphate  (cytoplasm)
   Genes: HPCU_RS04715
   MetaNetX MNXR2834

20. Formamidopyrimidine Nucleoside Triphosphate 7, 8-8, 9-Dihydrolase (r0775), EC 3.5.4.16
   Formamidopyrimidine nucleoside triphosphate + H2O → 2,5-Diaminopyrimidine nucleoside triphosphate + Formate + H+  (cytoplasm)
   Genes: HPCU_RS04715
   MetaNetX MNXR85297

21. GTP 7, 8-8, 9-Dihydrolase (r0777), EC 3.5.4.16
   2,5-Diaminopyrimidine nucleoside triphosphate → 2,5-Diamino-6-(5-triphosphoryl-3,4-trihydroxy-2-oxopentyl)- amino-4-oxopyrimidine  (cytoplasm)
   Genes: HPCU_RS04715
   MetaNetX MNXR74388

22. 2-Amino-4-Hydroxy-6- (Erythro-1, 2, 3-Trihydroxypropyl) Dihydropteridine Triphosphate 7, 8-8, 9-Dihydrolase (r0708), EC 3.5.4.16
   7,8-dihydroneopterin 3-triphosphate(4-) + H2O → 2,5-Diamino-6-(5-triphosphoryl-3,4-trihydroxy-2-oxopentyl)- amino-4-oxopyrimidine  (cytoplasm)
   Genes: HPCU_RS04715
   MetaNetX MNXR74304

23. 5-Methyltetrahydrofolate:NAD+ Oxidoreductase / Ec:1.5.1.20 (r0792)
   5-Methyltetrahydrofolate + NAD+ ⇌ 2 H+ + 5,10-Methylenetetrahydrofolate + NADH  (cytoplasm)
   MetaNetX MNXR3644

Genes: HPCU_RS05660, WP_001223512.1, WP_000208803.1, HPCU_RS01735, HPCU_RS06415, HPCU_RS06150, HPCU_RS07720, WP_014534260.1, HPCU_RS04140, HPCU_RS07435, WP_000857004.1, WP_000601391.1, WP_000570937.1, WP_000816627.1, HPCU_RS03910, WP_014534318.1, HPCU_RS07045, HPCU_RS02325, HPCU_RS03035, HPCU_RS04715